Pathway: DNA replication - Streptococcus thermophilus LMD-9
KEGG pathway ste03030
Organism: Streptococcus thermophilus LMD-9 (Prokaryotes > Bacteria > Bacilli > Streptococcus)
Genes are placed on KEGG's reference pathway by orthology. The organism may not use every step.
Class: Genetic Information Processing > Replication and repair

A complex network of interacting proteins and enzymes is required for DNA replication. Generally, DNA replication follows a multistep enzymatic pathway. At the DNA replication fork, a DNA helicase (DnaB or MCM complex) precedes the DNA synthetic machinery and unwinds the duplex parental DNA in cooperation with the SSB or RPA. On the leading strand, replication occurs continuously in a 5 to 3 direction, whereas on the lagging strand, DNA replication occurs discontinuously by synthesis and joining of short Okazaki fragments. In prokaryotes, the leading strand replication apparatus consists of a DNA polymerase (pol III core), a sliding clamp (beta), and a clamp loader (gamma delta complex). The DNA primase (DnaG) is needed to form RNA primers. Normally, during replication of the lagging-strand DNA template, an RNA primer is removed either by an RNase H or by the 5 to 3 exonuclease activity of DNA pol I, and the DNA ligase joins the Okazaki fragments. In eukaryotes, three DNA polymerases (alpha, delta, and epsilon) have been identified. DNA primase forms a permanent complex with DNA polymerase alpha. PCNA and RFC function as a clamp and a clamp loader. FEN 1 and RNase H1 remove the RNA from the Okazaki fragments and DNA ligase I joins the DNA.

Genes
STER_1165: DNA polymerase III catalytic subunit, DnaE type [K02337; EC 2.7.7.7]
STER_0095: DNA polymerase III catalytic subunit, PolC type [K03763; EC 2.7.7.7]
STER_1138: DNA polymerase III, tau subunit [K02343; EC 2.7.7.7]
STER_0527: DNA polymerase III, delta prime subunit [K02341; EC 2.7.7.7]
STER_0761: DNA polymerase III, delta subunit [K02340; EC 2.7.7.7]
STER_0002: DNA polymerase III, beta subunit [K02338; EC 2.7.7.7]
STER_1975: primary replicative DNA helicase [K02314; EC 5.6.2.3]
STER_1449: DNA primase [K02316; EC 2.7.7.101]
STER_1727: Single-stranded DNA-binding protein [K03111]
STER_1821: Single-stranded DNA-binding protein [K03111]
STER_0920: RNase HII [K03470; EC 3.1.26.4]
STER_1740: Ribonuclease HIII [K03471; EC 3.1.26.4]
STER_1736: DNA polymerase I [K02335; EC 2.7.7.7]
STER_1513: NAD-dependent DNA ligase [K01972; EC 6.5.1.2]
